adenosine ribonucleotides de novo biosynthesis in an organism or community that the file does not name
Subsystem of Bl_obeum_A2162 (cumbof/muODE), a genome-scale metabolic model of an organism or community that the file does not name. It holds 5 reactions and 3 genes.

reaction | equation | compartment | EC | gene rule | PMID
ATP:AMP phosphotransferase | H+ + ATP + AMP <-> 2 ADP | cytosol | 2.7.4.3 | NZ_DS483518_1_610 | -
IMP:L-aspartate ligase (GDP-forming) | GTP + L-Aspartate + IMP -> 2 H+ + Phosphate + GDP + Adenylosuccinate | cytosol | 6.3.4.4 | NZ_DS483518_1_673 | -
N6-(1,2-dicarboxyethyl)AMP AMP-lyase (fumarate-forming) | Adenylosuccinate <-> AMP + Fumarate | cytosol | 4.3.2.2 | NZ_DS483518_1_636 | -
1-(5'-Phosphoribosyl)-5-amino-4-(N-succinocarboxamide)-imidazole AMP-lyase | SAICAR <-> H+ + Fumarate + AICAR | cytosol | 4.3.2.2 | NZ_DS483518_1_636 | -
ATP:dAMP phosphotransferase | H+ + ATP + dAMP <-> ADP + dADP | cytosol | 2.7.4.3 | NZ_DS483518_1_610 | -

Genes: NZ_DS483518_1_610, NZ_DS483518_1_636, NZ_DS483518_1_673